AGORA2 Pseudomonas putida NBRC 14164: Phenylalanine metabolism
Organism: Pseudomonas putida NBRC 14164
20 reactions and 27 genes.
Reactions are grouped by the subsystem they have in other AGORA2 strains.

reaction | equation | compartment | EC | gene rule | PMID
DDPA: 3-deoxy-D-arabino-heptulosonate 7-phosphate synthetase | D-Erythrose 4-phosphate + H2O + Phosphoenolpyruvate → 2-Dehydro-3-deoxy-D-arabino-heptonate 7-phosphate + phosphate | cytoplasm | 4.1.2.15 | unknown gene and (PP4_RS12310 or PP4_RS17550) and PP4_RS19745 | -
DHQS: 3-dehydroquinate synthase | 2-Dehydro-3-deoxy-D-arabino-heptonate 7-phosphate → 3-Dehydroquinate + phosphate | cytoplasm | 4.2.3.4 | aroB | -
DHQTi: 3-dehydroquinate dehydratase, irreversible | 3-Dehydroquinate → 3-Dehydroshikimate + H2O | cytoplasm | 4.2.1.10 | aroQ or aroQ or aroQ | -
DHSKDH: 3-Dehydroshikimate hydro-lyase | 3-Dehydroshikimate → Protocatechuate + H2O | cytoplasm | 4.2.1.118 | PP4_RS06420 | -
SHK3Dr: shikimate dehydrogenase | 3-Dehydroshikimate + H+ + NADPH ⇌ NADP+ + Shikimate | cytoplasm | 1.1.1.25 | aroE or PP4_RS16290 or aroE or PP4_RS17120 or PP4_RS10265 | -
SHKK: shikimate kinase | ATP + Shikimate → ADP + H+ + Shikimate 5-phosphate | cytoplasm | 2.7.1.71 | aroK | -
PSCVT: 3-phosphoshikimate 1-carboxyvinyltransferase | Phosphoenolpyruvate + Shikimate 5-phosphate ⇌ 5-O-(1-Carboxyvinyl)-3-phosphoshikimate + phosphate | cytoplasm | 2.5.1.19 | PP4_RS20160 | -
CHORS: chorismate synthase | 5-O-(1-Carboxyvinyl)-3-phosphoshikimate → chorismate + phosphate | cytoplasm | 4.2.3.5 | aroC | -
CHORM: chorismate mutase | chorismate → Prephenate | cytoplasm | 5.4.99.5 | - | -
LARGNAT: L-arogenate:2-oxoglutarate aminotransferase | L-Arogenate + Oxaloacetate ⇌ L-aspartate + Prephenate | cytoplasm | 2.6.1.57 | PP4_RS11355 or PP4_RS19435 | -
PPNDH: prephenate dehydratase | H+ + Prephenate → CO2 + H2O + keto-phenylpyruvate | cytoplasm | 4.2.1.51 | pheA | -
PHETA1: Phenylalanine Transaminase | 2-Oxoglutarate + L-phenylalanine ⇌ L-glutamate + keto-phenylpyruvate | cytoplasm | 2.6.1.1, 2.6.1.42, 2.6.1.5, 2.6.1.57, 2.6.1.58, 2.6.1.9 | PP4_RS11355 or PP4_RS19435 or (unknown gene and hisC) or PP4_RS19435 | -
PPOR: Phenylpyruvate:Oxygen Oxidoreductase (Hydroxylating, Decarboxylating) | O2 + keto-phenylpyruvate → 2-Hydroxyphenylacetate + CO2 | cytoplasm | 1.13.11.27 | hppD or PP4_RS10915 or quiC | -
OP4ENH: 2-oxopent-4-enoate hydratase | H2O + 2-Oxopent-4-enoate → 4-Hydroxy-2-oxopentanoate | cytoplasm | 4.2.1.80 | PP4_RS16040 | -
HOPNTAL: 4-hydroxy-2-oxopentanoate aldolase | 4-Hydroxy-2-oxopentanoate → Acetaldehyde + Pyruvate | cytoplasm | 4.1.3.39 | dmpG | -
PACCOAL: Phenylacetate Coenzyme A Ligase | ATP + CoA + phenylacetate → AMP + phenylacetyl-CoA(4-) + Diphosphate | cytoplasm | 6.2.1.30 | paaK | -
PHE4MO: L-Phenylalanine,tetrahydrobiopterin:oxygen oxidoreductase | O2 + L-phenylalanine + 5,6,7,8-tetrahydrobiopterin → 6,7-dihydrobiopterin + H2O + L-tyrosine | cytoplasm | 1.14.16.1 | phhA | -
PHETHPTOX2: L-Phenylalanine, Tetrahydrobiopterin:Oxygen Oxidoreductase (4-Hydroxylating) | O2 + L-phenylalanine + 5,6,7,8-tetrahydrobiopterin → 4a-hydroxytetrahydrobiopterin + L-tyrosine | cytoplasm | - | phhA | -
PHYCBOXL: L-Phenylalanine Carboxy-Lyase | H+ + L-phenylalanine → CO2 + 2-phenylethanamine | cytoplasm | 4.1.1.28, 4.1.1.53 | PP4_RS16810 | -
QUIDH: Quinate:pyrroloquinoline-quinone 5-oxidoreductase | Pyrroloquinoline-quinone + Quinate → 3-Dehydroquinate + Reduced pyrroloquinoline-quinone | cytoplasm | 1.1.99.25 | PP4_RS10955 or PP4_RS11480 | -